One subsystem of KBase model GCF_000016405.1, a genome-scale metabolic model of Cereibacter sphaeroides ATCC 17025: 6 reactions and 9 genes.
The model file names no subsystems; reactions are grouped by the subsystem or pathway that their identifiers have in BiGG, VMH, KEGG or MetaCyc, so a group may be only a fragment of its pathway.

- ATP + Glycine + gamma-Glutamylcysteine => ADP + Phosphate + GSH + H+ in the cytosol. gamma-L-Glutamyl-L-cysteine:glycine ligase (ADP-forming) (EC 6.3.2.3), encoded by RSPH17025_RS02420. KEGG R00497.
- H2O2 + 2 GSH => 2 H2O + Oxidized glutathione in the cytosol. Glutathione:hydrogen-peroxide oxidoreductase (EC 1.11.1.9), encoded by RSPH17025_RS09640. KEGG R00274.
- NADP + 2 GSH <=> NADPH + H+ + Oxidized glutathione in the cytosol. glutathione:NADP+ oxidoreductase (EC 1.6.4.2, 1.8.1.7), encoded by RSPH17025_RS04490. KEGG R00115.
- H2O + GSH <=> L-Glutamate + Cys-Gly in the cytosol. glutathione gamma-glutamylaminopeptidase (EC 2.3.2.2, 3.4.19.13), encoded by RSPH17025_RS14835. KEGG R00494.
- ATP + L-Glutamate + L-Cysteine => ADP + Phosphate + H+ + gamma-Glutamylcysteine in the cytosol. L-Glutamate:L-cysteine gamma-ligase (ADP-forming) (EC 6.3.2.2), encoded by RSPH17025_RS01095. KEGG R00894.
- H2O + Cys-Gly <=> Glycine + L-Cysteine in the cytosol. L-cysteinylglycine dipeptidase (EC 3.4.11.1, 3.4.11.2, 3.4.11.23), encoded by RSPH17025_RS15300 or RSPH17025_RS05690 or RSPH17025_RS15740 or RSPH17025_RS00190. KEGG R00899.

Genes: RSPH17025_RS02420, RSPH17025_RS01095, RSPH17025_RS15300, RSPH17025_RS05690, RSPH17025_RS15740, RSPH17025_RS00190, RSPH17025_RS09640, RSPH17025_RS14835, RSPH17025_RS04490

Subsystem: Glutathione metabolism